One subsystem of Gut microbiome atlas model msp_0047, a genome-scale metabolic model of [Eubacterium] sp. CAG:115 (metagenomic species pangenome msp_0047): 17 reactions.
The model file names no subsystems; reactions are grouped by the subsystem or pathway that their identifiers have in BiGG, VMH, KEGG or MetaCyc, so a group may be only a fragment of its pathway.

reaction | equation | compartment | EC | gene rule | PMID
(R)-Mevalonate:NAD+ oxidoreductase (CoA-acetylating) | 2 NAD + CoA + Mevalonic acid <=> 2 NADH + 2 H+ + HMG-CoA | cytosol | 1.1.1.88 | - | -
ATP:(R)-5-phosphomevalonate phosphotransferase | ATP + 5-phosphomevalonate <=> ADP + 5-diphosphomevalonate | cytosol | 2.7.4.2 | - | -
ATP:(R)-5-diphosphomevalonate carboxy-lyase (dehydrating) | ATP + 5-diphosphomevalonate => ADP + Phosphate + CO2 + Isopentenyldiphosphate | cytosol | 4.1.1.33 | - | -
Isopentenyl-diphosphate delta3-delta2-isomerase | Isopentenyldiphosphate <=> DMAPP | cytosol | 5.3.3.2 | - | -
Dimethylallyl-diphosphate:isopentenyl-diphosphate | Isopentenyldiphosphate + DMAPP => PPi + Geranyldiphosphate | cytosol | 2.5.1.1, 2.5.1.10, 2.5.1.29 | - | -
Geranyl-diphosphate:isopentenyl-diphosphate geranyltrans-transferase | Isopentenyldiphosphate + Geranyldiphosphate => PPi + Farnesyldiphosphate | cytosol | 2.5.1.1, 2.5.1.10, 2.5.1.29 | - | -
trans,trans-Farnesyl-diphosphate:isopentenyl-diphosphate | Isopentenyldiphosphate + Farnesyldiphosphate => PPi + Geranylgeranyl diphosphate | cytosol | 2.5.1.29 | - | -
rxn01487 | 3 NADPH + 3 H+ + Geranylgeranyl diphosphate => 3 NADP + Phytyl diphosphate | cytosol | 1.3.1.83 | - | -
Hexaprenyl-pyrophosphate-synthase | 3 Isopentenyldiphosphate + Farnesyldiphosphate => 3 PPi + all-trans-Hexaprenyl diphosphate | cytosol | 2.5.1.83 | - | -
di-trans,poly-cis-Decaprenyl-diphosphate:isopentenyl-diphosphate | 7 Isopentenyldiphosphate + trans,trans,cis-Geranylgeranyl diphosphate => 7 PPi + Bactoprenyl diphosphate | cytosol | 2.5.1.31 | - | -
CTP: 2-C-Methyl-D-erythritol 4-phosphate cytidylyltransferase | CTP + 2-C-methyl-D-erythritol4-phosphate <=> PPi + 4--cytidine5-diphospho-2-C-methyl-D-erythritol | cytosol | 2.7.7.60 | - | -
ATP: 4-(Cytidine 5'-diphospho)-2-C-methyl-D-erythritol | ATP + 4--cytidine5-diphospho-2-C-methyl-D-erythritol <=> ADP + 2-phospho-4--cytidine5-diphospho-2-C-methyl-D-erythritol | cytosol | 2.7.1.148 | - | -
2-Phospho-4-(cytidine 5'-diphospho)-2-C-methyl-D-erythritol | CMP + 2-C-methyl-D-erythritol2-4-cyclodiphosphate => 2-phospho-4--cytidine5-diphospho-2-C-methyl-D-erythritol | cytosol | 4.6.1.12 | - | -
1-Deoxy-D-xylulose-5-phosphate isomeroreductase | NADP + 2-C-methyl-D-erythritol4-phosphate <=> NADPH + H+ + 1-deoxy-D-xylulose5-phosphate | cytosol | 1.1.1.267 | - | -
(E)-4-hydroxy-3-methylbut-2-en-1-yl-diphosphate:oxidized ferredoxinoxidoreductase (hydrating) | 2-C-methyl-D-erythritol2-4-cyclodiphosphate + 2 Reducedferredoxin <=> H2O + 1-Hydroxy-2-methyl-2-butenyl 4-diphosphate + 2 Oxidizedferredoxin | cytosol | 1.17.7.1 | - | -
isopentenyl-diphosphate:NAD(P)+ oxidoreductase | NADPH + H+ + 1-Hydroxy-2-methyl-2-butenyl 4-diphosphate => H2O + NADP + Isopentenyldiphosphate | cytosol | 1.17.1.2 | - | -
1-hydroxy-2-methyl-2-(E)-butenyl 4-diphosphate reductase (dmpp) | NADH + H+ + 1-Hydroxy-2-methyl-2-butenyl 4-diphosphate => H2O + NAD + DMAPP | cytosol | 1.17.1.2 | - | -

Subsystem: Terpenoid backbone biosynthesis